A KEGG organism pathway
Organism: Bifidobacterium animalis subsp. lactis Bl12 (Prokaryotes > Bacteria > Actinomycetota > Bifidobacterium)
Genes are placed on KEGG's reference pathway by orthology. The organism may not use every step.

Reaction sequence 1
1) L-Glutamate => L-Glutamyl 5-phosphate. ATP + L-Glutamate <=> ADP + L-Glutamyl 5-phosphate (R00239, EC 2.7.2.11). Catalysed by glutamate 5-kinase: proB (BL12_01535).
2) L-Glutamyl 5-phosphate => L-Glutamate 5-semialdehyde. L-Glutamate 5-semialdehyde + Orthophosphate + NADP+ <=> L-Glutamyl 5-phosphate + NADPH + H+ (R03313, EC 1.2.1.41). Catalysed by glutamate-5-semialdehyde dehydrogenase: BL12_03695.
3) L-Glutamate 5-semialdehyde <=> (S)-1-Pyrroline-5-carboxylate. L-Glutamate 5-semialdehyde <=> (S)-1-Pyrroline-5-carboxylate + H2O (R03314). Non-enzymatic.
4) (S)-1-Pyrroline-5-carboxylate <=> L-Proline. L-Proline + NADP+ <=> (S)-1-Pyrroline-5-carboxylate + NADPH + H+ (R01251, EC 1.5.1.2). Catalysed by pyrroline-5-carboxylate reductase: proC (BL12_05255).

Further reactions
* (S)-1-Pyrroline-5-carboxylate <=> L-Proline. L-Proline + NAD+ <=> (S)-1-Pyrroline-5-carboxylate + NADH + H+ (R01248, EC 1.5.1.2). Catalysed by pyrroline-5-carboxylate reductase: proC.
* L-1-Pyrroline-3-hydroxy-5-carboxylate => Hydroxyproline. Hydroxyproline + NAD+ <=> L-1-Pyrroline-3-hydroxy-5-carboxylate + NADH + H+ (R03291, EC 1.5.1.2). Catalysed by pyrroline-5-carboxylate reductase: proC.
* L-1-Pyrroline-3-hydroxy-5-carboxylate => Hydroxyproline. Hydroxyproline + NADP+ <=> L-1-Pyrroline-3-hydroxy-5-carboxylate + NADPH + H+ (R03293, EC 1.5.1.2). Catalysed by pyrroline-5-carboxylate reductase: proC.
* L-erythro-4-Hydroxyglutamate => (4R)-4-Hydroxy-2-oxoglutarate. L-erythro-4-Hydroxyglutamate + 2-Oxoglutarate <=> (4R)-4-Hydroxy-2-oxoglutarate + L-Glutamate (R05052, EC 2.6.1.1). Catalysed by aspartate aminotransferase: BL12_01540; aspartate aminotransferase: BL12_01285.

The pathway described above: Arginine and proline metabolism - Bifidobacterium animalis subsp. lactis Bl12
KEGG pathway bani00330
Class: Metabolism > Amino acid metabolism

Modules complete in this genome
* Proline biosynthesis, glutamate => proline (M00015)
